A KEGG organism pathway
Organism: Bradyrhizobium vignae (Prokaryotes > Bacteria > Alphaproteobacteria > Bradyrhizobium) (part 6 of 10)
The steps and any description are KEGG's general ones. This genome's genes are matched to them by orthology.

[Reaction sequence 87 (genes listed for only part of it)]
Step 1: Tetrahydrofolate <=> 5,10-Methylenetetrahydrofolate. Reaction R00945 (glyA), as in step 6 of reaction sequence 60.
Step 2: 5,10-Methylenetetrahydrofolate <=> 5,10-Methenyltetrahydrofolate. 5,10-Methylenetetrahydrofolate + NADP+ <=> 5,10-Methenyltetrahydrofolate + NADPH (R01220, EC 1.5.1.5). Catalysed by methylenetetrahydrofolate dehydrogenase (NADP+) / methenyltetrahydrofolate cyclohydrolase: folD (BRAD3257_0293).
Step 3: 5,10-Methenyltetrahydrofolate <=> 10-Formyltetrahydrofolate. 5,10-Methenyltetrahydrofolate + H2O <=> 10-Formyltetrahydrofolate + H+ (R01655, EC 3.5.4.9). Catalysed by methylenetetrahydrofolate dehydrogenase (NADP+) / methenyltetrahydrofolate cyclohydrolase: folD.
Step 4: 10-Formyltetrahydrofolate <=> Tetrahydrofolate. Reaction R00943. No gene is listed for this step.

[Reaction sequence 88]
Step 1: Phosphoenolpyruvate <=> Oxaloacetate. Reaction R00345 (ppc), as in step 6 of reaction sequence 68.
Step 2: Oxaloacetate <=> L-Aspartate. L-Aspartate + 2-Oxoglutarate <=> Oxaloacetate + L-Glutamate (R00355, EC 2.6.1.1). Catalysed by aspartate aminotransferase: aatA.
Step 3: L-Aspartate <=> Oxaloacetate. Reaction R00355 (aatA), as in step 2 of reaction sequence 88.
Step 4: Oxaloacetate <=> Phosphoenolpyruvate. ATP + Oxaloacetate <=> ADP + Phosphoenolpyruvate + CO2 (R00341, EC 4.1.1.49). Catalysed by phosphoenolpyruvate carboxykinase (ATP): pckA (BRAD3257_0753).

[Reaction sequence 89 (genes listed for only part of it)]
Step 1: Pyruvate <=> (R)-2-Methylmalate. Reaction R07399. No gene is listed for this step.
Step 2: (R)-2-Methylmalate <=> 2-Methylmaleate. (R)-2-Methylmalate <=> 2-Methylmaleate + H2O (R03896, EC 4.2.1.35). Catalysed by 3-isopropylmalate/(R)-2-methylmalate dehydratase large subunit: leuC; 3-isopropylmalate/(R)-2-methylmalate dehydratase small subunit: leuD.
Step 3: 2-Methylmaleate <=> D-erythro-3-Methylmalate. 2-Methylmaleate + H2O <=> D-erythro-3-Methylmalate (R03898, EC 4.2.1.35). Catalysed by 3-isopropylmalate/(R)-2-methylmalate dehydratase large subunit: leuC; 3-isopropylmalate/(R)-2-methylmalate dehydratase small subunit: leuD.
Step 4: D-erythro-3-Methylmalate <=> 2-Oxobutanoate. 2-Oxobutanoate + CO2 + NADH + H+ <=> D-erythro-3-Methylmalate + NAD+ (R00994, EC 1.1.1.85). Catalysed by 3-isopropylmalate dehydrogenase: leuB, BRAD3257_5923.

[Reaction sequence 90 (genes listed for only part of it)]
Step 1: Nicotinate <=> 6-Hydroxynicotinate. Nicotinate + H2O + 2 Ferricytochrome <=> 6-Hydroxynicotinate + 2 Ferrocytochrome + 2 H+ (R09473, EC 1.17.2.1). Catalysed by nicotinate dehydrogenase subunit A: nicA (BRAD3257_3073), nicA (BRAD3257_5215); nicotinate dehydrogenase subunit B: nicB (BRAD3257_5216).
Step 2: 6-Hydroxynicotinate <=> 2,5-Dihydroxypyridine. Reaction R08764. No gene is listed for this step.
Step 3: 2,5-Dihydroxypyridine <=> N-Formylmaleamic acid. 2,5-Dihydroxypyridine + Oxygen <=> N-Formylmaleamic acid (R09125, EC 1.13.11.9). Catalysed by 2,5-dihydroxypyridine 5,6-dioxygenase: BRAD3257_3041.
Step 4: N-Formylmaleamic acid <=> Maleamate. Reaction R09126. No gene is listed for this step.
Step 5: Maleamate <=> Maleic acid. Reaction R03540. No gene is listed for this step.
Step 6: Maleic acid <=> Fumarate (R01087, EC 5.2.1.1). Catalysed by maleate isomerase: BRAD3257_5317.

[Reaction sequence 91 (genes listed for only part of it)]
Step 1: GMP <=> Guanosine. GMP + H2O <=> Guanosine + Orthophosphate (R01227, EC 3.1.3.5). Catalysed by 5'-nucleotidase: BRAD3257_6363; 5'/3'-nucleotidase: surE.
Step 2: Guanosine <=> Guanine. Guanosine + Orthophosphate <=> Guanine + alpha-D-Ribose 1-phosphate (R02147, EC 2.4.2.1). Catalysed by purine-nucleoside/S-methyl-5'-thioadenosine phosphorylase / adenosine deaminase: BRAD3257_1199.
Step 3: Guanine <=> Xanthine. Reaction R01676. No gene is listed for this step.
Step 4: Xanthine <=> Urate. Reaction R02103 (BRAD3257_1460, BRAD3257_5510, BRAD3257_6651, yagS, BRAD3257_1458, BRAD3257_5508, yagT), as in step 7 of reaction sequence 24.

[Reaction sequence 92 (genes listed for only part of it)]
Step 1: 5-(2-Hydroxyethyl)-4-methylthiazole <=> 4-Methyl-5-(2-phosphooxyethyl)thiazole. Reaction R04448. No gene is listed for this step.
Step 2: New starting compound: 4-Amino-5-hydroxymethyl-2-methylpyrimidine <=> 4-Amino-2-methyl-5-(phosphooxymethyl)pyrimidine. ATP + 4-Amino-5-hydroxymethyl-2-methylpyrimidine <=> ADP + 4-Amino-2-methyl-5-(phosphooxymethyl)pyrimidine (R03471, EC 2.7.1.49). Catalysed by hydroxymethylpyrimidine/phosphomethylpyrimidine kinase: thiD.
Step 3: 4-Amino-2-methyl-5-(phosphooxymethyl)pyrimidine <=> 4-Amino-5-hydroxymethyl-2-methylpyrimidine diphosphate. Reaction R04509 (thiD), as in step 7 of reaction sequence 73.
Step 4: 4-Amino-5-hydroxymethyl-2-methylpyrimidine diphosphate + 4-Methyl-5-(2-phosphooxyethyl)thiazole <=> Thiamin monophosphate. 4-Amino-5-hydroxymethyl-2-methylpyrimidine diphosphate + 4-Methyl-5-(2-phosphooxyethyl)thiazole <=> Diphosphate + Thiamin monophosphate (R03223, EC 2.5.1.3). Catalysed by thiamine-phosphate pyrophosphorylase: thiE, BRAD3257_8116.

[Reaction sequence 93 (genes listed for only part of it)]
Step 1: S,S-Dimethyl-beta-propiothetin <=> 3-(Methylthio)propanoate. Reaction R10333. No gene is listed for this step.
Step 2: 3-(Methylthio)propanoate <=> 3-(Methylthio)propanoyl-CoA. ATP + 3-(Methylthio)propanoate + CoA <=> AMP + Diphosphate + 3-(Methylthio)propanoyl-CoA (R10820, EC 6.2.1.44). Catalysed by 3-(methylthio)propionyl---CoA ligase: BRAD3257_4504, alkK (BRAD3257_5176), alkK (BRAD3257_6404).
Step 3: 3-(Methylthio)propanoyl-CoA <=> 3-(Methylthio)acryloyl-CoA. 3-(Methylthio)propanoyl-CoA + Acceptor <=> 3-(Methylthio)acryloyl-CoA + Reduced acceptor (R11130, EC 1.3.99.41). Catalysed by 3-(methylsulfanyl)propanoyl-CoA dehydrogenase: BRAD3257_0765, mmgC (BRAD3257_6360).
Step 4: 3-(Methylthio)acryloyl-CoA <=> Methanethiol + Acetaldehyde. 3-(Methylthio)acryloyl-CoA + 2 H2O <=> Acetaldehyde + Methanethiol + CoA + CO2 (R10936, EC 4.2.1.155). Catalysed by (methylthio)acryloyl-CoA hydratase: fad (BRAD3257_8266).

[Reaction sequence 94 (genes listed for only part of it)]
Step 1: 1,6-Anhydro-N-acetyl-beta-muramate <=> N-Acetylmuramic acid 6-phosphate. ATP + 1,6-Anhydro-N-acetyl-beta-muramate + H2O <=> ADP + N-Acetylmuramic acid 6-phosphate (R12755, EC 2.7.1.170). Catalysed by anhydro-N-acetylmuramic acid kinase: anmK (BRAD3257_4712).
Step 2: N-Acetylmuramic acid 6-phosphate <=> N-Acetylmuramate. Reaction R11785. No gene is listed for this step.
Step 3: N-Acetylmuramate <=> N-Acetylmuramic acid alpha-1-phosphate. N-Acetylmuramate + ATP <=> N-Acetylmuramic acid alpha-1-phosphate + ADP (R11024, EC 2.7.1.221). Catalysed by N-acetylmuramate 1-kinase: BRAD3257_0075.
Step 4: N-Acetylmuramic acid alpha-1-phosphate <=> UDP-N-acetylmuramate. N-Acetylmuramic acid alpha-1-phosphate + UTP <=> UDP-N-acetylmuramate + Diphosphate (R11025, EC 2.7.7.99). Catalysed by N-acetyl-alpha-D-muramate 1-phosphate uridylyltransferase: BRAD3257_0077.

[Reaction sequence 95 (genes listed for only part of it)]
Step 1: Dimethylallyl diphosphate + Isopentenyl diphosphate <=> Geranyl diphosphate. Dimethylallyl diphosphate + Isopentenyl diphosphate <=> Diphosphate + Geranyl diphosphate (R01658, EC 2.5.1.1). Catalysed by farnesyl diphosphate synthase: fppS (BRAD3257_1597), ispA (BRAD3257_8785).
Step 2: Geranyl diphosphate + Isopentenyl diphosphate <=> trans,trans-Farnesyl diphosphate. Geranyl diphosphate + Isopentenyl diphosphate <=> Diphosphate + trans,trans-Farnesyl diphosphate (R02003, EC 2.5.1.10). Catalysed by farnesyl diphosphate synthase: fppS, ispA.
Step 3: trans,trans-Farnesyl diphosphate + Isopentenyl diphosphate <=> Geranylgeranyl diphosphate. Reaction R02061. No gene is listed for this step.

[Reaction sequence 96 (genes listed for only part of it)]
Step 1: L-Methionine <=> S-Adenosyl-L-methionine. Orthophosphate + Diphosphate + S-Adenosyl-L-methionine <=> ATP + L-Methionine + H2O (R00177, EC 2.5.1.6). Catalysed by S-adenosylmethionine synthetase: metK (BRAD3257_3172).
Step 2: S-Adenosyl-L-methionine <=> S-Adenosyl-L-homocysteine. Reaction R04858. No gene is listed for this step.
Step 3: S-Adenosyl-L-homocysteine <=> L-Homocysteine. S-Adenosyl-L-homocysteine + H2O <=> Adenosine + L-Homocysteine (R00192, EC 3.13.2.1). Catalysed by adenosylhomocysteinase: ahcY (BRAD3257_3173).
Step 4: L-Serine + L-Homocysteine <=> L-Cystathionine. Reaction R01290. No gene is listed for this step.

[Reaction sequence 97 (genes listed for only part of it)]
Step 1: Putrescine <=> N-Acetylputrescine. Reaction R01156. No gene is listed for this step.
Step 2: N-Acetylputrescine <=> N4-Acetylaminobutanal. N-Acetylputrescine + H2O + Oxygen <=> N4-Acetylaminobutanal + Ammonia + Hydrogen peroxide (R04025, EC 1.4.3.4). Catalysed by monoamine oxidase: BRAD3257_0299.
Step 3: N4-Acetylaminobutanal <=> 4-Acetamidobutanoate. N4-Acetylaminobutanal + NAD+ + H2O <=> 4-Acetamidobutanoate + NADH + H+ (R05050, EC 1.2.1.3). Catalysed by aldehyde dehydrogenase (NAD+): dhaS (BRAD3257_1044), ald (BRAD3257_1793), puuC (BRAD3257_2293), ald (BRAD3257_2370), dhaS (BRAD3257_2382), ald (BRAD3257_4950), ald (BRAD3257_5891).
Step 4: 4-Acetamidobutanoate <=> 4-Aminobutanoate. Reaction R01987. No gene is listed for this step.

[Reaction sequence 98 (genes listed for only part of it)]
Step 1: D-Galactose <=> alpha-D-Galactose (R10619, EC 5.1.3.3). Catalysed by aldose 1-epimerase: mro (BRAD3257_5482).
Step 2: alpha-D-Galactose <=> alpha-D-Galactose 1-phosphate. Reaction R01092. No gene is listed for this step.
Step 3: alpha-D-Galactose 1-phosphate + UDP-glucose <=> UDP-alpha-D-galactose + D-Glucose 1-phosphate. Reaction R00955. No gene is listed for this step.
Step 4: UDP-alpha-D-galactose <=> UDP-glucose. UDP-glucose <=> UDP-alpha-D-galactose (R00291, EC 5.1.3.2). Catalysed by UDP-glucose 4-epimerase: BRAD3257_0249, BRAD3257_2846, exoB (BRAD3257_3184), BRAD3257_5407.

[Reaction sequence 99 (genes listed for only part of it)]
Step 1: Pectin <=> Pectate. Pectin + n H2O <=> n Methanol + Pectate (R02362, EC 3.1.1.11). Catalysed by pectinesterase: BRAD3257_7190.
Step 2: Pectate <=> Digalacturonate. Pectate + H2O <=> Digalacturonate + Pectate (R02360, EC 3.2.1.15). Catalysed by polygalacturonase: peh (BRAD3257_7191).
Step 3: Digalacturonate <=> D-Galacturonate. Reaction R07413. No gene is listed for this step.

[Reaction sequence 100]
Step 1: Starch <=> D-Glucose 1-phosphate. Starch + Orthophosphate <=> Amylose + D-Glucose 1-phosphate (R02111, EC 2.4.1.1). Catalysed by glycogen phosphorylase: glgP (BRAD3257_0755); 4-alpha-glucanotransferase: BRAD3257_2490.
Step 2: D-Glucose 1-phosphate <=> D-Glucose 6-phosphate (R08639, EC 5.4.2.2). Catalysed by phosphoglucomutase: pgm; phosphomannomutase / phosphoglucomutase: BRAD3257_8559.

[Reaction sequence 101 (genes listed for only part of it)]
Step 1: Ectoine <=> N(alpha)-Acetyl-L-2,4-diaminobutyrate. Reaction R09800. No gene is listed for this step.
Step 2: N(alpha)-Acetyl-L-2,4-diaminobutyrate <=> L-2,4-Diaminobutanoate. Reaction R09801. No gene is listed for this step.
Step 3: L-2,4-Diaminobutanoate <=> L-Aspartate 4-semialdehyde. L-Glutamate + L-Aspartate 4-semialdehyde <=> 2-Oxoglutarate + L-2,4-Diaminobutanoate (R06977, EC 2.6.1.76). Catalysed by diaminobutyrate-2-oxoglutarate transaminase: BRAD3257_1757, BRAD3257_7600; L-2,4-diaminobutyrate transaminase: BRAD3257_7616.
Step 4: L-Aspartate 4-semialdehyde <=> L-Aspartate. L-Aspartate 4-semialdehyde + NAD+ + H2O <=> L-Aspartate + NADH + H+ (R09805, EC 1.2.1.-). Catalysed by aspartate-semialdehyde dehydrogenase: davD (BRAD3257_7617).

[Further reactions]
* 3-Hydroxypropionyl-CoA <=> Propenoyl-CoA. 3-Hydroxypropionyl-CoA <=> Propenoyl-CoA + H2O (R03045, EC 4.2.1.17). Catalysed by enoyl-CoA hydratase: fadB; 3-hydroxyacyl-CoA dehydrogenase / enoyl-CoA hydratase / 3-hydroxybutyryl-CoA epimerase: fadB, BRAD3257_6631.
* Propenoyl-CoA <=> Propanoyl-CoA. Propanoyl-CoA + NADP+ <=> Propenoyl-CoA + NADPH + H+ (R00919, EC 1.3.1.-). Catalysed by acrylyl-CoA reductase (NADPH): yhdH (BRAD3257_6501).
* Catechol <=> 2-Hydroxymuconate semialdehyde. Catechol + Oxygen <=> 2-Hydroxymuconate semialdehyde (R00816, EC 1.13.11.2). Catalysed by catechol 2,3-dioxygenase: BRAD3257_1365, BRAD3257_8517, BRAD3257_8709.
* 2-Hydroxymuconate <=> gamma-Oxalocrotonate (R03966, EC 5.3.2.6). Catalysed by 4-oxalocrotonate tautomerase: BRAD3257_1189, BRAD3257_3826.
* 4-Methylcatechol <=> 2-Hydroxy-5-methyl-cis,cis-muconic semialdehyde. 4-Methylcatechol + Oxygen <=> 2-Hydroxy-5-methyl-cis,cis-muconic semialdehyde (R05295, EC 1.13.11.2). Catalysed by catechol 2,3-dioxygenase: BRAD3257_1365, BRAD3257_8517, BRAD3257_8709.
* 2-Hydroxy-5-methyl-cis,cis-muconate <=> 2-Oxo-5-methyl-cis-muconate (R05389, EC 5.3.2.6). Catalysed by 4-oxalocrotonate tautomerase: BRAD3257_1189, BRAD3257_3826.
* 2-Oxoglutarate + Acetyl-CoA <=> (R)-2-Hydroxybutane-1,2,4-tricarboxylate. Acetyl-CoA + H2O + 2-Oxoglutarate <=> (R)-2-Hydroxybutane-1,2,4-tricarboxylate + CoA (R00271, EC 2.3.3.14). Catalysed by homocitrate synthase NifV: nifV (BRAD3257_7801).
* 2-Oxoglutarate <=> L-Glutamate. L-Glutamate + NADP+ + H2O <=> 2-Oxoglutarate + Ammonia + NADPH + H+ (R00248, EC 1.4.1.13, 1.4.1.3). Catalysed by glutamate dehydrogenase (NAD(P)+): gdhA (BRAD3257_7367); glutamate synthase (NADPH) large chain: gltB (BRAD3257_1015); glutamate synthase (NADPH) small chain: gltD (BRAD3257_1014).
* 5'-Methylthioadenosine <=> 5-Methylthio-D-ribose. 5'-Methylthioadenosine + H2O <=> Adenine + 5-Methylthio-D-ribose (R01401, EC 3.2.2.9). Catalysed by adenosylhomocysteine nucleosidase: BRAD3257_5705.
* 5-Methylthio-D-ribose <=> S-Methyl-5-thio-D-ribose 1-phosphate. ATP + 5-Methylthio-D-ribose <=> ADP + S-Methyl-5-thio-D-ribose 1-phosphate (R04143, EC 2.7.1.100). Catalysed by 5-methylthioribose kinase: mtnK (BRAD3257_4140).
* 5'-Methylthioadenosine <=> S-Methyl-5-thio-D-ribose 1-phosphate. 5'-Methylthioadenosine + Orthophosphate <=> Adenine + S-Methyl-5-thio-D-ribose 1-phosphate (R01402, EC 2.4.2.28). Catalysed by 5'-methylthioadenosine phosphorylase: mtnP (BRAD3257_8771); purine-nucleoside/S-methyl-5'-thioadenosine phosphorylase / adenosine deaminase: BRAD3257_1199.
* S-Methyl-5-thio-D-ribose 1-phosphate <=> S-Methyl-5-thio-D-ribulose 1-phosphate (R04420, EC 5.3.1.23). Catalysed by methylthioribose-1-phosphate isomerase: mtnA (BRAD3257_8770).
* Geranylgeranyl diphosphate <=> Prephytoene diphosphate. 2 Geranylgeranyl diphosphate <=> Diphosphate + Prephytoene diphosphate (R02065, EC 2.5.1.32). Catalysed by 15-cis-phytoene synthase: BRAD3257_4315.
* Prephytoene diphosphate <=> 15-cis-Phytoene. Prephytoene diphosphate <=> Diphosphate + 15-cis-Phytoene (R04218, EC 2.5.1.32). Catalysed by 15-cis-phytoene synthase: BRAD3257_4315.
* (5S,6S)-6-Amino-5-hydroxycyclohexa-1,3-diene-1-carboxylate <=> (1R,6S)-6-Amino-5-oxocyclohex-2-ene-1-carboxylate (R09707, EC 5.3.3.17). Catalysed by trans-2,3-dihydro-3-hydroxyanthranilate isomerase: BRAD3257_3465.
* 5-Methylphenazine-1-carboxylate <=> Pyocyanine. 5-Methylphenazine-1-carboxylate + NADH + Oxygen <=> Pyocyanine + NAD+ + CO2 + H2O (R11346, EC 1.14.13.218). Catalysed by 5-methylphenazine-1-carboxylate 1-monooxygenase: BRAD3257_1807, BRAD3257_3050, BRAD3257_6551.
* Dolichyl phosphate D-mannose + [Protein]-L-serine <=> (Man)1 (Ser/Thr)1. Dolichyl phosphate D-mannose + [Protein]-L-serine <=> Dolichyl phosphate + G13027 (R07620, EC 2.4.1.109). Catalysed by dolichyl-phosphate-mannose-protein mannosyltransferase: BRAD3257_6643.
* 5-Aminopentanoate <=> 5-Oxopentanoate. 5-Aminopentanoate + 2-Oxoglutarate <=> 5-Oxopentanoate + L-Glutamate (R02274, EC 2.6.1.48). Catalysed by 4-aminobutyrate aminotransferase / (S)-3-amino-2-methylpropionate transaminase / 5-aminovalerate transaminase: puuE.
* 5-Oxopentanoate <=> Glutarate. 5-Oxopentanoate + NAD+ + H2O <=> Glutarate + NADH + H+ (R02401, EC 1.2.1.20). Catalysed by succinate-semialdehyde dehydrogenase / glutarate-semialdehyde dehydrogenase: gabD, araE.
* Glutaryl-CoA <=> Crotonoyl-CoA. Glutaryl-CoA + Electron-transferring flavoprotein <=> Crotonoyl-CoA + Reduced electron-transferring flavoprotein + CO2 (R02488, EC 1.3.8.6). Catalysed by glutaryl-CoA dehydrogenase: gcdH (BRAD3257_6407).
* D-Lysine <=> 6-Amino-2-oxohexanoate (R13034). Catalysed by D-lysine oxidase: BRAD3257_4732.
* L-2-Aminoadipate 6-semialdehyde <=> L-2-Aminoadipate (R13037). Catalysed by L-aminoadipate-semialdehyde dehydrogenase: BRAD3257_5798.
* L-2-Aminoadipate <=> 2-Oxoadipate. L-2-Aminoadipate + 2-Oxoglutarate <=> 2-Oxoadipate + L-Glutamate (R01939, EC 2.6.1.39). Catalysed by 2-aminoadipate transaminase: BRAD3257_6411, BRAD3257_7315.
* 2-Oxoadipate <=> (R)-2-Hydroxyglutarate. 2-Oxoadipate + Oxygen <=> (R)-2-Hydroxyglutarate + CO2 (R13011, EC 1.13.11.93). Catalysed by 2-oxoadipate dioxygenase/decarboxylase: BRAD3257_5797.
* D-Ribulose 1-phosphate <=> Glycerone phosphate. D-Ribulose 1-phosphate <=> Glycerone phosphate + Glycolaldehyde (R12696, EC 4.1.2.17). Catalysed by L-fuculose-phosphate aldolase: fucA (BRAD3257_2979).
* Demethylmenaquinol <=> Menaquinol. Demethylmenaquinol + S-Adenosyl-L-methionine <=> Menaquinol + S-Adenosyl-L-homocysteine (R09736, EC 2.1.1.163). Catalysed by demethylmenaquinone methyltransferase / 2-methoxy-6-polyprenyl-1,4-benzoquinol methylase: ubiE.
* D-Xylulose <=> D-Xylulose 5-phosphate. ATP + D-Xylulose <=> ADP + D-Xylulose 5-phosphate (R01639, EC 2.7.1.17). Catalysed by xylulokinase: xylB (BRAD3257_8604).
* trans-Cinnamate <=> cis-3-(3-Carboxyethenyl)-3,5-cyclohexadiene-1,2-diol. trans-Cinnamate + Oxygen + NADH + H+ <=> cis-3-(3-Carboxyethenyl)-3,5-cyclohexadiene-1,2-diol + NAD+ (R06783, EC 1.14.12.19). Catalysed by 3-phenylpropionate/trans-cinnamate dioxygenase ferredoxin reductase component: thcD (BRAD3257_5883), thcD (BRAD3257_6129); 3-phenylpropionate/trans-cinnamate dioxygenase ferredoxin component: BRAD3257_5331.
* trans-3-Hydroxycinnamate <=> trans-2,3-Dihydroxycinnamate. trans-3-Hydroxycinnamate + Oxygen + NADH + H+ <=> trans-2,3-Dihydroxycinnamate + H2O + NAD+ (R06787, EC 1.14.13.127). Catalysed by 3-(3-hydroxy-phenyl)propionate hydroxylase: BRAD3257_0487, BRAD3257_2198, BRAD3257_3800.
* trans-2,3-Dihydroxycinnamate <=> 2-Hydroxy-6-ketononatrienedioate. trans-2,3-Dihydroxycinnamate + Oxygen <=> 2-Hydroxy-6-ketononatrienedioate (R06788, EC 1.13.11.16). Catalysed by 2,3-dihydroxyphenylpropionate 1,2-dioxygenase: mhpB (BRAD3257_2214).
* 2-Hydroxy-6-ketononatrienedioate <=> 2-Hydroxy-2,4-pentadienoate. 2-Hydroxy-6-ketononatrienedioate + H2O <=> 2-Hydroxy-2,4-pentadienoate + Fumarate (R06789, EC 3.7.1.14). Catalysed by 2-hydroxy-6-oxonona-2,4-dienedioate hydrolase: BRAD3257_2216.
* Coproporphyrin III <=> Fe-coproporphyrin III. Fe-coproporphyrin III + 2 H+ <=> Coproporphyrin III + Fe2+ (R11329, EC 4.99.1.9). Catalysed by protoporphyrin/coproporphyrin ferrochelatase: hemH.
* L-Galactose <=> L-Galactono-1,4-lactone. L-Galactose + NAD+ <=> L-Galactono-1,4-lactone + NADH + H+ (R07675, EC 1.1.1.122). Catalysed by D-threo-aldose 1-dehydrogenase: pld (BRAD3257_8599).
* Glycine <=> 5-Aminolevulinate. Succinyl-CoA + Glycine <=> 5-Aminolevulinate + CoA + CO2 (R00830, EC 2.3.1.37). Catalysed by 5-aminolevulinate synthase: hemA (BRAD3257_0817).
* Sirohydrochlorin <=> Siroheme. Siroheme + 2 H+ <=> Fe2+ + Sirohydrochlorin (R02864, EC 4.99.1.4). Catalysed by uroporphyrin-III C-methyltransferase / precorrin-2 dehydrogenase / sirohydrochlorin ferrochelatase: cysG.
* N-Acetyl-L-citrulline <=> L-Citrulline. N-Acetyl-L-citrulline + H2O <=> Acetate + L-Citrulline (R09107, EC 3.5.1.16). Catalysed by acetylornithine deacetylase: BRAD3257_3645, BRAD3257_4847.
* Anthraniloyl-CoA <=> 2-Methylquinolin-4-ol. Anthraniloyl-CoA + 2 Malonyl-CoA <=> 2-Methylquinolin-4-ol + 3 CO2 + 3 CoA (R12049, EC 2.3.1.-). Catalysed by acyl carrier protein: acpP (BRAD3257_4925).
* Indoleglycerol phosphate <=> Indole. Indoleglycerol phosphate <=> Indole + D-Glyceraldehyde 3-phosphate (R02340, EC 4.2.1.20). Catalysed by tryptophan synthase alpha chain: trpA; tryptophan synthase beta chain: trpB.
* Nitrogen <=> Ammonia. 16 ATP + Nitrogen + 8 Reduced ferredoxin + 8 H+ + 16 H2O <=> 16 Orthophosphate + 16 ADP + 8 Oxidized ferredoxin + 2 Ammonia + Hydrogen (R05185, EC 1.18.6.1). Catalysed by nitrogenase molybdenum-iron protein alpha chain: nifD (BRAD3257_7862); nitrogenase iron protein NifH: nifH (BRAD3257_7803); nitrogenase molybdenum-iron protein beta chain: nifK (BRAD3257_7861).
* Acetate <=> Acetyl-CoA. ATP + Acetate + CoA <=> AMP + Diphosphate + Acetyl-CoA (R00235, EC 6.2.1.1). Catalysed by acetyl-CoA synthetase: acs (BRAD3257_0270), BRAD3257_1294, BRAD3257_5096, BRAD3257_7682, BRAD3257_7684.
* L-Gulonate <=> L-Gulono-1,4-lactone. L-Gulono-1,4-lactone + H2O <=> L-Gulonate (R02933, EC 3.1.1.17). Catalysed by gluconolactonase: BRAD3257_2554, BRAD3257_2796, BRAD3257_5744, BRAD3257_5890, BRAD3257_5897, BRAD3257_6043.
* 5,10-Methylenetetrahydrofolate <=> 5-Methyltetrahydrofolate. 5-Methyltetrahydrofolate + NAD+ <=> 5,10-Methylenetetrahydrofolate + NADH + H+ (R07168, EC 1.5.1.54). Catalysed by methylenetetrahydrofolate reductase (NADH): metF (BRAD3257_8227).
* Phosphoenolpyruvate <=> 3-Phosphonopyruvate (R00661, EC 5.4.2.9). Catalysed by phosphoenolpyruvate phosphomutase: bcpB (BRAD3257_7243).
* L-Tryptophan <=> Tryptamine. L-Tryptophan <=> Tryptamine + CO2 (R00685, EC 4.1.1.105, 4.1.1.28). Catalysed by aromatic-L-amino-acid/L-tryptophan decarboxylase: BRAD3257_3267.
* 2-trans,6-trans-Farnesal <=> Farnesoic acid. 2-trans,6-trans-Farnesal + NAD+ + H2O <=> Farnesoic acid + NADH + H+ (R08146, EC 1.2.1.3). Catalysed by aldehyde dehydrogenase (NAD+): dhaS, ald, puuC.
* L-Threonine <=> 2-Oxobutanoate. L-Threonine <=> 2-Oxobutanoate + Ammonia (R00996, EC 4.3.1.19). Catalysed by threonine dehydratase: tdcB (BRAD3257_3213), BRAD3257_4316.
* S-Adenosyl-L-homocysteine <=> S-Ribosyl-L-homocysteine. S-Adenosyl-L-homocysteine + H2O <=> S-Ribosyl-L-homocysteine + Adenine (R00194, EC 3.2.2.9). Catalysed by adenosylhomocysteine nucleosidase: BRAD3257_5705.
* 7,8-Dihydroneopterin 3'-triphosphate <=> 6-Pyruvoyltetrahydropterin. 7,8-Dihydroneopterin 3'-triphosphate <=> 6-Pyruvoyltetrahydropterin + Triphosphate (R04286, EC 4.2.3.12). Catalysed by 6-pyruvoyltetrahydropterin/6-carboxytetrahydropterin synthase: ygcM.
* L-Tyrosine <=> Tyramine. L-Tyrosine <=> Tyramine + CO2 (R00736, EC 4.1.1.28). Catalysed by aromatic-L-amino-acid/L-tryptophan decarboxylase: BRAD3257_3267.
* Ammonia <=> L-Glutamine. ATP + L-Glutamate + Ammonia <=> ADP + Orthophosphate + L-Glutamine (R00253, EC 6.3.1.2). Catalysed by glutamine synthetase: glnA (BRAD3257_4083), glnA (BRAD3257_4214), glnII (BRAD3257_4834), BRAD3257_7043, BRAD3257_7621, BRAD3257_8655.
* (2R)-3-Sulfolactate <=> 3-Sulfopyruvate. (2R)-3-Sulfolactate + NAD+ <=> 3-Sulfopyruvate + NADH + H+ (R07136, EC 1.1.1.37). Catalysed by malate dehydrogenase: mdh.
* Propanoyl-CoA <=> Propenoyl-CoA. Electron-transferring flavoprotein + Propanoyl-CoA <=> Reduced electron-transferring flavoprotein + Propenoyl-CoA (R04432, EC 1.3.8.1). Catalysed by butyryl-CoA dehydrogenase: mmgC.
* 3-Oxopropanoate <=> Acetyl-CoA. 3-Oxopropanoate + CoA + NAD+ <=> Acetyl-CoA + CO2 + NADH + H+ (R00705, EC 1.2.1.18, 1.2.1.27). Catalysed by malonate-semialdehyde dehydrogenase (acetylating) / methylmalonate-semialdehyde dehydrogenase: mmsA (BRAD3257_5100).
* 3-Oxopropanoate <=> Acetyl-CoA. 3-Oxopropanoate + CoA + NADP+ <=> Acetyl-CoA + CO2 + NADPH + H+ (R00706, EC 1.2.1.18). Catalysed by malonate-semialdehyde dehydrogenase (acetylating) / methylmalonate-semialdehyde dehydrogenase: mmsA.
* 2-Hydroxy-5-carboxymethylmuconate semialdehyde <=> 5-Carboxymethyl-2-hydroxymuconate. 2-Hydroxy-5-carboxymethylmuconate semialdehyde + NAD+ + H2O <=> 5-Carboxymethyl-2-hydroxymuconate + NADH + H+ (R04418, EC 1.2.1.60). Catalysed by 5-carboxymethyl-2-hydroxymuconic-semialdehyde dehydrogenase: hpcC (BRAD3257_5733).
* 5-Carboxymethyl-2-hydroxymuconate <=> 5-Carboxy-2-oxohept-3-enedioate (R04379, EC 5.3.3.10). Catalysed by 5-carboxymethyl-2-hydroxymuconate isomerase: BRAD3257_5732.
* Uracil <=> (Z)-3-Ureidoacrylate peracid. Uracil + Reduced FMN + Oxygen <=> (Z)-3-Ureidoacrylate peracid + FMN (R09936, EC 1.14.99.46). Catalysed by flavin reductase: rutF (BRAD3257_5035).
* (Z)-3-Ureidoacrylate peracid <=> (Z)-3-Peroxyaminoacrylate. (Z)-3-Ureidoacrylate peracid + H2O <=> (Z)-3-Peroxyaminoacrylate + Carbamate (R09947, EC 3.5.1.110). Catalysed by ureidoacrylate peracid hydrolase: BRAD3257_7627, BRAD3257_7680.
* L-Serine <=> Pyruvate. L-Serine <=> Pyruvate + Ammonia (R00220, EC 4.3.1.19). Catalysed by threonine dehydratase: tdcB, BRAD3257_4316.
* 3-Aminopropanal <=> beta-Alanine. 3-Aminopropanal + NAD+ + H2O <=> beta-Alanine + NADH + H+ (R00904, EC 1.2.1.3). Catalysed by aldehyde dehydrogenase (NAD+): dhaS, ald, puuC.
* 8-Amino-7-(carboxyamino)nonanoate <=> Dethiobiotin. 8-Amino-7-(carboxyamino)nonanoate + ATP <=> Dethiobiotin + ADP + Orthophosphate (R12934, EC 6.3.3.3). Catalysed by dethiobiotin synthetase: bioD, BRAD3257_7224.
* D-Glucose 1-phosphate <=> CDP-glucose. CTP + D-Glucose 1-phosphate <=> Diphosphate + CDP-glucose (R00956, EC 2.7.7.33). Catalysed by glucose-1-phosphate cytidylyltransferase: rfbF (BRAD3257_2867).
* CDP-3,6-dideoxy-D-glucose <=> CDP-3,6-dideoxy-D-mannose (R04266, EC 5.1.3.10). Catalysed by CDP-paratose 2-epimerase: rfbE (BRAD3257_5348).
* L-Histidine <=> Hercynine. L-Histidine + 3 S-Adenosyl-L-methionine + H+ <=> Hercynine + 3 S-Adenosyl-L-homocysteine (R01169, EC 2.1.1.44). Catalysed by L-histidine Nalpha-methyltransferase: egtD (BRAD3257_3394).
* UDP-2-acetamido-2-deoxy-alpha-D-ribo-hex-3-uluronate <=> UDP-2-acetamido-3-amino-2,3-dideoxy-alpha-D-glucuronate. UDP-2-acetamido-2-deoxy-alpha-D-ribo-hex-3-uluronate + L-Glutamate <=> UDP-2-acetamido-3-amino-2,3-dideoxy-alpha-D-glucuronate + 2-Oxoglutarate (R10141, EC 2.6.1.98). Catalysed by UDP-2-acetamido-2-deoxy-ribo-hexuluronate aminotransferase: wbpE (BRAD3257_3198).
* 1D-myo-Inositol 3-phosphate <=> myo-Inositol. 1D-myo-Inositol 3-phosphate + H2O <=> myo-Inositol + Orthophosphate (R01187, EC 3.1.3.25). Catalysed by myo-inositol-1(or 4)-monophosphatase: BRAD3257_1122, suhB (BRAD3257_8118).
* gamma-L-Glutamylputrescine <=> gamma-Glutamyl-gamma-aminobutyraldehyde. gamma-L-Glutamylputrescine + H2O + Oxygen <=> gamma-Glutamyl-gamma-aminobutyraldehyde + Ammonia + Hydrogen peroxide (R07415, EC 1.4.3.-). Catalysed by gamma-glutamylputrescine oxidase: BRAD3257_2441.
* 5-Hydroxy-L-tryptophan <=> Serotonin. 5-Hydroxy-L-tryptophan <=> Serotonin + CO2 (R02701, EC 4.1.1.28). Catalysed by aromatic-L-amino-acid/L-tryptophan decarboxylase: BRAD3257_3267.
* 3,4-Dihydroxy-L-phenylalanine <=> Dopamine. 3,4-Dihydroxy-L-phenylalanine <=> Dopamine + CO2 (R02080, EC 4.1.1.28). Catalysed by aromatic-L-amino-acid/L-tryptophan decarboxylase: BRAD3257_3267.
* 1-Acyl-sn-glycerol 3-phosphate <=> Phosphatidate. Phosphatidate + CoA <=> 1-Acyl-sn-glycerol 3-phosphate + Acyl-CoA (R02241, EC 2.3.1.51). Catalysed by 1-acyl-sn-glycerol-3-phosphate acyltransferase: BRAD3257_0907.
* 1,2-Diacyl-sn-glycerol <=> Triacylglycerol. Triacylglycerol + CoA <=> 1,2-Diacyl-sn-glycerol + Acyl-CoA (R02251, EC 2.3.1.20). Catalysed by wax synthase / diacylglycerol O-acyltransferase: BRAD3257_5829.
* 1-Pyrroline-4-hydroxy-2-carboxylate <=> 2,5-Dioxopentanoate. 1-Pyrroline-4-hydroxy-2-carboxylate + H2O <=> 2,5-Dioxopentanoate + Ammonia (R02280, EC 3.5.4.22). Catalysed by 1-pyrroline-4-hydroxy-2-carboxylate deaminase: BRAD3257_4586.
* 2,5-Dioxopentanoate <=> 2-Oxoglutarate. 2,5-Dioxopentanoate + NADP+ + H2O <=> 2-Oxoglutarate + NADPH + H+ (R00264, EC 1.2.1.3). Catalysed by aldehyde dehydrogenase (NAD+): dhaS, ald, puuC.
* Prephenate <=> Phenylpyruvate. Prephenate <=> Phenylpyruvate + H2O + CO2 (R01373, EC 4.2.1.51, 4.2.1.91). Catalysed by cyclohexadienyl dehydratase: pheC (BRAD3257_4452); prephenate dehydratase: BRAD3257_8225.
* Phenylpyruvate <=> L-Phenylalanine. L-Phenylalanine + 2-Oxoglutarate <=> Phenylpyruvate + L-Glutamate (R00694, EC 2.6.1.1, 2.6.1.9). Catalysed by aspartate aminotransferase: aatA; histidinol-phosphate aminotransferase: hisC.
* Prephenate <=> 3-(4-Hydroxyphenyl)pyruvate. Prephenate + NAD+ <=> 3-(4-Hydroxyphenyl)pyruvate + CO2 + NADH + H+ (R01728, EC 1.3.1.12). Catalysed by cyclohexadieny/prephenate dehydrogenase: tyrC (BRAD3257_0910).
* L-Arogenate <=> L-Tyrosine. L-Arogenate + NAD+ <=> L-Tyrosine + CO2 + NADH + H+ (R00732, EC 1.3.1.43). Catalysed by cyclohexadieny/prephenate dehydrogenase: tyrC.
* (S)-1-Pyrroline-5-carboxylate + Malonyl-CoA <=> (2S,5S)-trans-Carboxymethylproline. Malonyl-CoA + (S)-1-Pyrroline-5-carboxylate + H2O <=> CoA + (2S,5S)-trans-Carboxymethylproline + CO2 (R10485, EC 2.3.1.226). Catalysed by carboxymethylproline synthase: BRAD3257_7533.
* Phthalate <=> cis-4,5-Dihydroxycyclohexa-1(6),2-diene-1,2-dicarboxylate. Phthalate + Oxygen + NADH + H+ <=> cis-4,5-Dihydroxycyclohexa-1(6),2-diene-1,2-dicarboxylate + NAD+ (R03630, EC 1.14.12.7). Catalysed by phthalate 4,5-dioxygenase: BRAD3257_6131.
* L-Arogenate <=> L-Phenylalanine. L-Arogenate <=> L-Phenylalanine + H2O + CO2 (R00691, EC 4.2.1.51, 4.2.1.91). Catalysed by cyclohexadienyl dehydratase: pheC; prephenate dehydratase: BRAD3257_8225.
* UDP-glucuronate <=> UDP-D-xylose. UDP-glucuronate <=> UDP-D-xylose + CO2 (R01384, EC 4.1.1.35). Catalysed by UDP-glucuronate decarboxylase: BRAD3257_2878, BRAD3257_5354.
* Sphingosine 1-phosphate <=> Ethanolamine phosphate. Sphingosine 1-phosphate <=> Ethanolamine phosphate + Hexadecenal (R06516, EC 4.1.2.27). Catalysed by sphinganine-1-phosphate aldolase: BRAD3257_7310, BRAD3257_7358.
* Methanol <=> Formaldehyde. Methanol + 2 Ferricytochrome cL <=> Formaldehyde + 2 Ferrocytochrome cL + 2 H+ (R01146, EC 1.1.2.10). Catalysed by lanthanide-dependent methanol dehydrogenase: xoxF (BRAD3257_2934), xoxF (BRAD3257_6337).

The pathway described above: Metabolic pathways - Bradyrhizobium vignae
KEGG pathway bvz01100
